Glycerophospholipid metabolism in Aggregatibacter aphrophilus NJ8700 (part 2 of 2)
Subsystem of AGORA 1.03 Aggregatibacter aphrophilus NJ8700, a genome-scale metabolic model of Aggregatibacter aphrophilus NJ8700. It holds 178 reactions and 22 genes.

reaction | equation | compartment | EC | gene rule | PMID
anteisoheptadecanoyl-CDPdiacylglycerol-serine O-phosphatidyltransferase | CDP-1,2-dianteisoheptadecanoylglycerol (14-methyl-hexadecanoyl, anteiso-C17) + L-serine => CMP + proton + Phosphatidylserine (14-methyl-hexadecanoyl, anteiso-C17) | cytosol | - | g.2675.peg.702 | -
anteisoheptadecanoyl-phosphatidylserine decarboxylase | proton + Phosphatidylserine (14-methyl-hexadecanoyl, anteiso-C17) => carbon dioxide + Phosphatidylethanolamine (14-methyl-hexadecanoyl, anteiso-C17) | cytosol | - | g.2675.peg.609 | -
isotetradecanoyl-glycerol-3-phosphate O-acyltransferase | Glycerol 3-phosphate + proton + fa1coa,Iso-C14:0 CoA Isotetradecanoyl-CoA => 1-isotetradecanoyl-sn-glycerol 3-phosphate (12-methyl-tridecanoyl, iso-C14) + Coenzyme A | cytosol | - | g.2675.peg.381 or (g.2675.peg.110 and g.2675.peg.1350) | -
isotetradecanoyl-1-acylglycerol-3-phosphate O-acyltransferase | 1-isotetradecanoyl-sn-glycerol 3-phosphate (12-methyl-tridecanoyl, iso-C14) + fa1coa,Iso-C14:0 CoA Isotetradecanoyl-CoA => Coenzyme A + proton + 1,2-diisotetradecanoyl-sn-glycerol 3-phosphate (12-methyl-tridecanoyl, iso-C14) | cytosol | - | g.2675.peg.285 or g.2675.peg.812 | -
isotetradecanoyl-phosphatidate cytidylyltransferase | CTP + proton + 1,2-diisotetradecanoyl-sn-glycerol 3-phosphate (12-methyl-tridecanoyl, iso-C14) => CDP-1,2-diisotetradecanoylglycerol (12-methyl-tridecanoyl, iso-C14) + Diphosphate | cytosol | - | g.2675.peg.313 or g.2675.peg.598 | -
isotetradecanoyl-CDPdiacylglycerolsn-glycerol-3-phosphate 3-phosphatidyltransferase | CDP-1,2-diisotetradecanoylglycerol (12-methyl-tridecanoyl, iso-C14) + Glycerol 3-phosphate => CMP + proton + Phosphatidylglycerophosphate (12-methyltridecanoyl, iso-C14) | cytosol | - | g.2675.peg.2192 or g.2675.peg.131 | -
isotetradecanoyl-Phosphatidylglycerophosphate phosphohydrolase | Water + Phosphatidylglycerophosphate (12-methyltridecanoyl, iso-C14) => Phosphatidylglycerol (12-methyltridecanoyl, iso-C14) + hydrogenphosphate | cytosol | - | g.2675.peg.1291 or g.2675.peg.1602 | -
isotetradecanoyl-CDPdiacylglycerol-serine O-phosphatidyltransferase | CDP-1,2-diisotetradecanoylglycerol (12-methyl-tridecanoyl, iso-C14) + L-serine => CMP + proton + Phosphatidylserine (12-methyl-tridecanoyl, iso-C14) | cytosol | - | g.2675.peg.702 | -
isotetradecanoyl-phosphatidylserine decarboxylase | proton + Phosphatidylserine (12-methyl-tridecanoyl, iso-C14) => carbon dioxide + Phosphatidylethanolamine (12-methyl-tridecanoyl, iso-C14) | cytosol | - | g.2675.peg.609 | -
isopentadecanoyl-glycerol-3-phosphate O-acyltransferase | Glycerol 3-phosphate + proton + fa3coa,Iso-C15:0 CoA Isopentadecanoyl-CoA => 1-isopentadecanoyl-sn-glycerol 3-phosphate (13-methyl-tetradecanoyl, iso-C15) + Coenzyme A | cytosol | - | g.2675.peg.381 or (g.2675.peg.110 and g.2675.peg.1350) | -
isopentadecanoyl-1-acylglycerol-3-phosphate O-acyltransferase | 1-isopentadecanoyl-sn-glycerol 3-phosphate (13-methyl-tetradecanoyl, iso-C15) + fa3coa,Iso-C15:0 CoA Isopentadecanoyl-CoA => Coenzyme A + proton + 1,2-diisopentadecanoyl-sn-glycerol 3-phosphate (13-methyl-tetradecanoyl, iso-C15) | cytosol | - | g.2675.peg.812 or g.2675.peg.285 | -
isopentadecanoyl-phosphatidate cytidylyltransferase | CTP + proton + 1,2-diisopentadecanoyl-sn-glycerol 3-phosphate (13-methyl-tetradecanoyl, iso-C15) => CDP-1,2-diisopentadecanoylglycerol (13-methyl-tetradecanoyl, iso-C15) + Diphosphate | cytosol | - | g.2675.peg.598 or g.2675.peg.313 | -
isopentadecanoyl-CDPdiacylglycerolsn-glycerol-3-phosphate 3-phosphatidyltransferase | CDP-1,2-diisopentadecanoylglycerol (13-methyl-tetradecanoyl, iso-C15) + Glycerol 3-phosphate => CMP + proton + Phosphatidylglycerophosphate (13-methyltetradecanoyl, iso-C15) | cytosol | - | g.2675.peg.2192 or g.2675.peg.131 | -
isopentadecanoyl-Phosphatidylglycerophosphate phosphohydrolase | Water + Phosphatidylglycerophosphate (13-methyltetradecanoyl, iso-C15) => Phosphatidylglycerol (13-methyltetradecanoyl, iso-C15) + hydrogenphosphate | cytosol | - | g.2675.peg.1291 or g.2675.peg.1602 | -
isopentadecanoyl-CDPdiacylglycerol-serine O-phosphatidyltransferase | CDP-1,2-diisopentadecanoylglycerol (13-methyl-tetradecanoyl, iso-C15) + L-serine => CMP + proton + Phosphatidylserine (13-methyl-tetradecanoyl, iso-C15) | cytosol | - | g.2675.peg.702 | -
isopentadecanoyl-phosphatidylserine decarboxylase | proton + Phosphatidylserine (13-methyl-tetradecanoyl, iso-C15) => carbon dioxide + Phosphatidylethanolamine (13-methyl-tetradecanoyl, iso-C15) | cytosol | - | g.2675.peg.609 | -
isohexadecanoyl-glycerol-3-phosphate O-acyltransferase | Glycerol 3-phosphate + proton + fa6coa,Iso-C16:0 CoA Isohexadecanoyl-CoA => 1-isohexadecanoyl-sn-glycerol 3-phosphate (14-methyl-pentadecanoyl, iso-C16) + Coenzyme A | cytosol | - | g.2675.peg.381 or (g.2675.peg.1350 and g.2675.peg.110) | -
isohexadecanoyl-1-acylglycerol-3-phosphate O-acyltransferase | 1-isohexadecanoyl-sn-glycerol 3-phosphate (14-methyl-pentadecanoyl, iso-C16) + fa6coa,Iso-C16:0 CoA Isohexadecanoyl-CoA => Coenzyme A + proton + 1,2-diisohexadecanoyl-sn-glycerol 3-phosphate (14-methyl-pentadecanoyl, iso-C16) | cytosol | - | g.2675.peg.812 or g.2675.peg.285 | -
isohexadecanoyl-phosphatidate cytidylyltransferase | CTP + proton + 1,2-diisohexadecanoyl-sn-glycerol 3-phosphate (14-methyl-pentadecanoyl, iso-C16) => CDP-1,2-diisohexadecanoylglycerol (14-methyl-pentadecanoyl, iso-C16) + Diphosphate | cytosol | - | g.2675.peg.598 or g.2675.peg.313 | -
isohexadecanoyl-CDPdiacylglycerolsn-glycerol-3-phosphate 3-phosphatidyltransferase | CDP-1,2-diisohexadecanoylglycerol (14-methyl-pentadecanoyl, iso-C16) + Glycerol 3-phosphate => CMP + proton + Phosphatidylglycerophosphate (14-methylpentadecanoyl, iso-C16) | cytosol | - | g.2675.peg.131 or g.2675.peg.2192 | -
isohexadecanoyl-Phosphatidylglycerophosphate phosphohydrolase | Water + Phosphatidylglycerophosphate (14-methylpentadecanoyl, iso-C16) => Phosphatidylglycerol (14-methylpentadecanoyl, iso-C16) + hydrogenphosphate | cytosol | - | g.2675.peg.1291 or g.2675.peg.1602 | -
isohexadecanoyl-CDPdiacylglycerol-serine O-phosphatidyltransferase | CDP-1,2-diisohexadecanoylglycerol (14-methyl-pentadecanoyl, iso-C16) + L-serine => CMP + proton + Phosphatidylserine (14-methyl-pentadecanoyl, iso-C16) | cytosol | - | g.2675.peg.702 | -
isohexadecanoyl-phosphatidylserine decarboxylase | proton + Phosphatidylserine (14-methyl-pentadecanoyl, iso-C16) => carbon dioxide + Phosphatidylethanolamine (14-methyl-pentadecanoyl, iso-C16) | cytosol | - | g.2675.peg.609 | -
isoheptadecanoyl-glycerol-3-phosphate O-acyltransferase | Glycerol 3-phosphate + fa11coa, Iso-C17:0 CoA Isoheptadecanoyl-CoA => 1-isoheptadecanoyl-sn-glycerol 3-phosphate (15-methyl-hexadecanoyl, iso-C17) + Coenzyme A | cytosol | - | g.2675.peg.381 or (g.2675.peg.1350 and g.2675.peg.110) | -
isoheptadecanoyl-1-acylglycerol-3-phosphate O-acyltransferase | 1-isoheptadecanoyl-sn-glycerol 3-phosphate (15-methyl-hexadecanoyl, iso-C17) + fa11coa, Iso-C17:0 CoA Isoheptadecanoyl-CoA => Coenzyme A + 1,2-diisoheptadecanoyl-sn-glycerol 3-phosphate (15-methyl-hexadecanoyl, iso-C17) | cytosol | - | g.2675.peg.812 or g.2675.peg.285 | -
isoheptadecanoyl-phosphatidate cytidylyltransferase | CTP + proton + 1,2-diisoheptadecanoyl-sn-glycerol 3-phosphate (15-methyl-hexadecanoyl, iso-C17) => CDP-1,2-diisoheptadecanoylglycerol (15-methyl-hexadecanoyl, iso-C17) + Diphosphate | cytosol | - | g.2675.peg.313 or g.2675.peg.598 | -
isoheptadecanoyl-CDPdiacylglycerolsn-glycerol-3-phosphate 3-phosphatidyltransferase | CDP-1,2-diisoheptadecanoylglycerol (15-methyl-hexadecanoyl, iso-C17) + Glycerol 3-phosphate => CMP + proton + Phosphatidylglycerophosphate (15-methyl-hexadecanoyl, iso-C17) | cytosol | - | g.2675.peg.2192 or g.2675.peg.131 | -
isoheptadecanoyl-Phosphatidylglycerophosphate phosphohydrolase | Water + Phosphatidylglycerophosphate (15-methyl-hexadecanoyl, iso-C17) => Phosphatidylglycerol (15-methyl-hexadecanoyl, iso-C17) + hydrogenphosphate | cytosol | - | g.2675.peg.1291 or g.2675.peg.1602 | -
isoheptadecanoyl-CDPdiacylglycerol-serine O-phosphatidyltransferase | CDP-1,2-diisoheptadecanoylglycerol (15-methyl-hexadecanoyl, iso-C17) + L-serine => CMP + proton + Phosphatidylserine (15-methyl-hexadecanoyl, iso-C17) | cytosol | - | g.2675.peg.702 | -
isoheptadecanoyl-phosphatidylserine decarboxylase | proton + Phosphatidylserine (15-methyl-hexadecanoyl, iso-C17) => carbon dioxide + Phosphatidylethanolamine (15-methyl-hexadecanoyl, iso-C17) | cytosol | - | g.2675.peg.609 | -
Glycerol-3-Phosphate Dehydrogenase (NAD) | Glycerol 3-phosphate + Nicotinamide adenine dinucleotide <=> Dihydroxyacetone phosphate + proton + Nicotinamide adenine dinucleotide - reduced | cytosol | 1.1.1.8, 1.1.1.94 | g.2675.peg.181 or g.2675.peg.181 | -
glycerol-3-phosphate dehydrogenase (NADP) | Glycerol 3-phosphate + Nicotinamide adenine dinucleotide phosphate <=> Dihydroxyacetone phosphate + proton + Nicotinamide adenine dinucleotide phosphate - reduced | cytosol | 1.1.1.94 | g.2675.peg.181 or g.2675.peg.181 | -
glycerol 3 phosphate dehydrogenase FAD irreversible | Flavin adenine dinucleotide oxidized + Glycerol 3-phosphate => Dihydroxyacetone phosphate + Flavin adenine dinucleotide reduced | cytosol | - | g.2675.peg.1378 | -
Phosphatidylserine syntase (n-C14:0) | CDP-1,2-ditetradecanoylglycerol + L-serine => CMP + proton + phosphatidylserine (ditetradecanoyl, n-C14:0) | cytosol | - | g.2675.peg.702 | -
Phosphatidylserine decarboxylase (n-C14:0) | proton + phosphatidylserine (ditetradecanoyl, n-C14:0) => carbon dioxide + phosphatidylethanolamine (ditetradecanoyl, n-C14:0) | cytosol | - | g.2675.peg.609 | -
diacylglycerol kinase (n-C12:0) | 1,2-Diacyl-sn-glycerol (didodecanoyl, n-C12:0) + ATP => ADP + proton + 1,2-didodecanoyl-sn-glycerol 3-phosphate | cytosol | - | g.2675.peg.396 | -
diacylglycerol kinase (n-C14:0) | 1,2-Diacyl-sn-glycerol (ditetradecanoyl, n-C14:0) + ATP => ADP + proton + 1,2-ditetradecanoyl-sn-glycerol 3-phosphate | cytosol | - | g.2675.peg.396 | -
diacylglycerol kinase (n-C14:1) | 1,2-Diacyl-sn-glycerol (ditetradec-7-enoyl, n-C14:1) + ATP => ADP + proton + 1,2-ditetradec-7-enoyl-sn-glycerol 3-phosphate | cytosol | - | g.2675.peg.396 | -
diacylglycerol kinase (n-C16:0) | 1,2-Diacyl-sn-glycerol (dihexadecanoyl, n-C16:0) + ATP => ADP + proton + 1,2-dihexadecanoyl-sn-glycerol 3-phosphate | cytosol | 2.7.1.107 | g.2675.peg.396 | -
diacylglycerol kinase (n-C16:1) | 1,2-Diacyl-sn-glycerol (dihexadec-9-enoyl, n-C16:1) + ATP => ADP + proton + 1,2-dihexadec-9-enoyl-sn-glycerol 3-phosphate | cytosol | - | g.2675.peg.396 | -
diacylglycerol kinase (n-C18:0) | 1,2-Diacyl-sn-glycerol (dioctadecanoyl, n-C18:0) + ATP => ADP + proton + 1,2-dioctadecanoyl-sn-glycerol 3-phosphate | cytosol | - | g.2675.peg.396 | -
diacylglycerol kinase (n-C18:1) | 1,2-Diacyl-sn-glycerol (dioctadec-11-enoyl, n-C18:1) + ATP => ADP + proton + 1,2-dioctadec-11-enoyl-sn-glycerol 3-phosphate | cytosol | - | g.2675.peg.396 | -
dihydroxyacetone kinase | ATP + glycerone => ADP + Dihydroxyacetone phosphate + proton | cytosol | 2.7.1.29 | g.2675.peg.1852 | -
Glycerophosphodiester Phosphodiesterase (Glycerophosphocholine) | sn-Glycero-3-phosphocholine + Water => Choline + Glycerol 3-phosphate + proton | cytosol | 3.1.4.2, 3.1.4.46 | g.2675.peg.1984 | -
anteisoheptadecanoyl-Diacylglycerol kinase | 1,2-Dianteisoheptadecanoyl-sn-glycerol + ATP => ADP + proton + 1,2-dianteisoheptadecanoyl-sn-glycerol 3-phosphate (14-methyl-hexadecanoyl, anteiso-C17) | cytosol | - | g.2675.peg.396 | -
anteisopentadecanoyl-Diacylglycerol kinase | 1,2-Dianteisopentadecanoyl-sn-glycerol + ATP => ADP + proton + 1,2-dianteisopentadecanoyl-sn-glycerol 3-phosphate (12-methyl-tetradecanoyl, anteiso-C15) | cytosol | - | g.2675.peg.396 | -
isoheptadecanoyl-Diacylglycerol kinase | 1,2-Diisoheptadecanoyl-sn-glycerol + ATP => ADP + proton + 1,2-diisoheptadecanoyl-sn-glycerol 3-phosphate (15-methyl-hexadecanoyl, iso-C17) | cytosol | - | g.2675.peg.396 | -
isohexadecanoyl-Diacylglycerol kinase | 1,2-Diisohexadecanoyl-sn-glycerol + ATP => ADP + proton + 1,2-diisohexadecanoyl-sn-glycerol 3-phosphate (14-methyl-pentadecanoyl, iso-C16) | cytosol | - | g.2675.peg.396 | -
isopentadecanoyl-Diacylglycerol kinase | 1,2-Diisopentadecanoyl-sn-glycerol + ATP => ADP + proton + 1,2-diisopentadecanoyl-sn-glycerol 3-phosphate (13-methyl-tetradecanoyl, iso-C15) | cytosol | - | g.2675.peg.396 | -
isotetradecanoyl-Diacylglycerol kinase | 1,2-Diisotetradecanoyl-sn-glycerol + ATP => ADP + proton + 1,2-diisotetradecanoyl-sn-glycerol 3-phosphate (12-methyl-tridecanoyl, iso-C14) | cytosol | - | g.2675.peg.396 | -
Lysophospholipase L1 (2-acylglycerophosphoethanolamine, n-C12:0) | 1-Acyl-sn-glycero-3-phosphoethanolamine (n-C12:0) + Water => laurate + sn-Glycero-3-phosphoethanolamine + proton | cytosol | - | g.2675.peg.478 | -
Glycerophosphodiester phosphodiesterase (Glycerophosphoethanolamine) | sn-Glycero-3-phosphoethanolamine + Water => Ethanolamine + Glycerol 3-phosphate + proton | cytosol | 3.1.4.2, 3.1.4.46 | g.2675.peg.1984 | -
Lysophospholipase L1 (2-acylglycerophosphoethanolamine, n-C14:0) | 1-Acyl-sn-glycero-3-phosphoethanolamine (n-C14:0) + Water => sn-Glycero-3-phosphoethanolamine + proton + tetradecanoate (n-C14:0) | cytosol | - | g.2675.peg.478 | -
Lysophospholipase L1 (2-acylglycerophosphoethanolamine, n-C14:1) | 1-Acyl-sn-glycero-3-phosphoethanolamine (n-C14:1) + Water => sn-Glycero-3-phosphoethanolamine + proton + tetradecenoate (n-C14:1) | cytosol | - | g.2675.peg.478 | -
Lysophospholipase L1 (2-acylglycerophosphoethanolamine, n-C16:0) | 1-Acyl-sn-glycero-3-phosphoethanolamine (n-C16:0) + Water => sn-Glycero-3-phosphoethanolamine + proton + Hexadecanoate (n-C16:0) | cytosol | - | g.2675.peg.478 | -
Lysophospholipase L1 (2-acylglycerophosphoethanolamine, n-C16:1) | 1-Acyl-sn-glycero-3-phosphoethanolamine (n-C16:1) + Water => sn-Glycero-3-phosphoethanolamine + proton + Hexadecenoate (n-C16:1) | cytosol | - | g.2675.peg.478 | -
Lysophospholipase L1 (2-acylglycerophosphoethanolamine, n-C18:0) | 1-Acyl-sn-glycero-3-phosphoethanolamine (n-C18:0) + Water => sn-Glycero-3-phosphoethanolamine + proton + octadecanoate (n-C18:0) | cytosol | - | g.2675.peg.478 | -
Lysophospholipase L1 (2-acylglycerophosphoethanolamine, n-C18:1) | 1-Acyl-sn-glycero-3-phosphoethanolamine (n-C18:1) + Water => sn-Glycero-3-phosphoethanolamine + proton + octadecenoate (n-C18:1) | cytosol | - | g.2675.peg.478 | -
Lysophospholipase L1 (2-acylglycerophosphoglycerol, n-C12:0) | 1-Acyl-sn-glycero-3-phosphoglycerol (n-C12:0) + Water => laurate + Glycerophosphoglycerol + proton | cytosol | - | g.2675.peg.478 | -
Glycerophosphodiester phosphodiesterase (Glycerophosphoglycerol) | Glycerophosphoglycerol + Water => Glycerol 3-phosphate + Glycerol + proton | cytosol | 3.1.4.46 | g.2675.peg.1984 | -
Lysophospholipase L1 (2-acylglycerophosphoglycerol, n-C14:0) | 1-Acyl-sn-glycero-3-phosphoglycerol (n-C14:0) + Water => Glycerophosphoglycerol + proton + tetradecanoate (n-C14:0) | cytosol | - | g.2675.peg.478 | -
Lysophospholipase L1 (2-acylglycerophosphoglycerol, n-C14:1) | 1-Acyl-sn-glycero-3-phosphoglycerol (n-C14:1) + Water => Glycerophosphoglycerol + proton + tetradecenoate (n-C14:1) | cytosol | - | g.2675.peg.478 | -
Lysophospholipase L1 (2-acylglycerophosphoglycerol, n-C16:0) | 1-Acyl-sn-glycero-3-phosphoglycerol (n-C16:0) + Water => Glycerophosphoglycerol + proton + Hexadecanoate (n-C16:0) | cytosol | - | g.2675.peg.478 | -
Lysophospholipase L1 (2-acylglycerophosphoglycerol, n-C16:1) | 1-Acyl-sn-glycero-3-phosphoglycerol (n-C16:1) + Water => Glycerophosphoglycerol + proton + Hexadecenoate (n-C16:1) | cytosol | - | g.2675.peg.478 | -
Lysophospholipase L1 (2-acylglycerophosphoglycerol, n-C18:0) | 1-Acyl-sn-glycero-3-phosphoglycerol (n-C18:0) + Water => Glycerophosphoglycerol + proton + octadecanoate (n-C18:0) | cytosol | - | g.2675.peg.478 | -
Lysophospholipase L1 (2-acylglycerophosphoglycerol, n-C18:1) | 1-Acyl-sn-glycero-3-phosphoglycerol (n-C18:1) + Water => Glycerophosphoglycerol + proton + octadecenoate (n-C18:1) | cytosol | - | g.2675.peg.478 | -
Lysophospholipase L2 (2-acylglycerophosphotidate, n-C12:0) | 2-dodecanoyl-sn-glycerol 3-phosphate + Water => laurate + Glycerol 3-phosphate + 2 proton | cytosol | 3.1.1.5 | g.2675.peg.478 | -
Lysophospholipase L2 (2-acylglycerophosphotidate, n-C14:0) | 2-tetradecanoyl-sn-glycerol 3-phosphate + Water => Glycerol 3-phosphate + 2 proton + tetradecanoate (n-C14:0) | cytosol | 3.1.1.5 | g.2675.peg.478 | -
Lysophospholipase L2 (2-acylglycerophosphotidate, n-C14:1) | 2-tetradec-7-enoyl-sn-glycerol 3-phosphate + Water => Glycerol 3-phosphate + 2 proton + tetradecenoate (n-C14:1) | cytosol | 3.1.1.5 | g.2675.peg.478 | -
Lysophospholipase L2 (2-acylglycerophosphotidate, n-C16:0) | 2-hexadecanoyl-sn-glycerol 3-phosphate + Water => Glycerol 3-phosphate + 2 proton + Hexadecanoate (n-C16:0) | cytosol | 3.1.1.5 | g.2675.peg.478 | -
Lysophospholipase L2 (2-acylglycerophosphotidate, n-C16:1) | 2-hexadec-9-enoyl-sn-glycerol 3-phosphate + Water => Glycerol 3-phosphate + 2 proton + Hexadecenoate (n-C16:1) | cytosol | - | g.2675.peg.478 | -
Lysophospholipase L2 (2-acylglycerophosphotidate, n-C18:0) | 2-octadecanoyl-sn-glycerol 3-phosphate + Water => Glycerol 3-phosphate + 2 proton + octadecanoate (n-C18:0) | cytosol | 3.1.1.5 | g.2675.peg.478 | -
Lysophospholipase L2 (2-acylglycerophosphotidate, n-C18:1) | 2-octadec-11-enoyl-sn-glycerol 3-phosphate + Water => Glycerol 3-phosphate + 2 proton + octadecenoate (n-C18:1) | cytosol | - | g.2675.peg.478 | -
Lysophospholipase L2 (2-acylglycerophosphoethanolamine, n-C12:0) | 2-Acyl-sn-glycero-3-phosphoethanolamine (n-C12:0) + Water => laurate + sn-Glycero-3-phosphoethanolamine + proton | cytosol | - | g.2675.peg.478 | -
Lysophospholipase L2 (2-acylglycerophosphoethanolamine, n-C14:0) | 2-Acyl-sn-glycero-3-phosphoethanolamine (n-C14:0) + Water => sn-Glycero-3-phosphoethanolamine + proton + tetradecanoate (n-C14:0) | cytosol | - | g.2675.peg.478 | -
Lysophospholipase L2 (2-acylglycerophosphoethanolamine, n-C14:1) | 2-Acyl-sn-glycero-3-phosphoethanolamine (n-C14:1) + Water => sn-Glycero-3-phosphoethanolamine + proton + tetradecenoate (n-C14:1) | cytosol | - | g.2675.peg.478 | -
Lysophospholipase L2 (2-acylglycerophosphoethanolamine, n-C16:0) | 2-Acyl-sn-glycero-3-phosphoethanolamine (n-C16:0) + Water => sn-Glycero-3-phosphoethanolamine + proton + Hexadecanoate (n-C16:0) | cytosol | 3.1.1.5 | g.2675.peg.478 | -
Lysophospholipase L2 (2-acylglycerophosphoethanolamine, n-C16:1) | 2-Acyl-sn-glycero-3-phosphoethanolamine (n-C16:1) + Water => sn-Glycero-3-phosphoethanolamine + proton + Hexadecenoate (n-C16:1) | cytosol | - | g.2675.peg.478 | -
Lysophospholipase L2 (2-acylglycerophosphoethanolamine, n-C18:0) | 2-Acyl-sn-glycero-3-phosphoethanolamine (n-C18:0) + Water => sn-Glycero-3-phosphoethanolamine + proton + octadecanoate (n-C18:0) | cytosol | 3.1.1.5 | g.2675.peg.478 | -
Lysophospholipase L2 (2-acylglycerophosphoethanolamine, n-C18:1) | 2-Acyl-sn-glycero-3-phosphoethanolamine (n-C18:1) + Water => sn-Glycero-3-phosphoethanolamine + proton + octadecenoate (n-C18:1) | cytosol | - | g.2675.peg.478 | -
Lysophospholipase L2 (2-acylglycerophosphoglycerol, n-C12:0) | 2-Acyl-sn-glycero-3-phosphoglycerol (n-C12:0) + Water => laurate + Glycerophosphoglycerol + proton | cytosol | - | g.2675.peg.478 | -
Lysophospholipase L2 (2-acylglycerophosphoglycerol, n-C14:0) | 2-Acyl-sn-glycero-3-phosphoglycerol (n-C14:0) + Water => Glycerophosphoglycerol + proton + tetradecanoate (n-C14:0) | cytosol | - | g.2675.peg.478 | -
Lysophospholipase L2 (2-acylglycerophosphoglycerol, n-C14:1) | 2-Acyl-sn-glycero-3-phosphoglycerol (n-C14:1) + Water => Glycerophosphoglycerol + proton + tetradecenoate (n-C14:1) | cytosol | - | g.2675.peg.478 | -
Lysophospholipase L2 (2-acylglycerophosphoglycerol, n-C16:0) | 2-Acyl-sn-glycero-3-phosphoglycerol (n-C16:0) + Water => Glycerophosphoglycerol + proton + Hexadecanoate (n-C16:0) | cytosol | - | g.2675.peg.478 | -
Lysophospholipase L2 (2-acylglycerophosphoglycerol, n-C16:1) | 2-Acyl-sn-glycero-3-phosphoglycerol (n-C16:1) + Water => Glycerophosphoglycerol + proton + Hexadecenoate (n-C16:1) | cytosol | - | g.2675.peg.478 | -
Lysophospholipase L2 (2-acylglycerophosphoglycerol, n-C18:0) | 2-Acyl-sn-glycero-3-phosphoglycerol (n-C18:0) + Water => Glycerophosphoglycerol + proton + octadecanoate (n-C18:0) | cytosol | - | g.2675.peg.478 | -
Lysophospholipase L2 (2-acylglycerophosphoglycerol, n-C18:1) | 2-Acyl-sn-glycero-3-phosphoglycerol (n-C18:1) + Water => Glycerophosphoglycerol + proton + octadecenoate (n-C18:1) | cytosol | - | g.2675.peg.478 | -